Fatty acid biosynthesis (odd-chain) in Homo sapiens
Subsystem of ecModel (SysBioChalmers/EnzymeConstrained_humanModels), a genome-scale metabolic model of Homo sapiens. It holds 29 reactions and 1 gene.

1. (No1)
   [ACP] [cytosol] + propanoyl-CoA [cytosol] + 6.6138e-11 prot_P49327 [extracellular] -> CoA [cytosol] + propanoyl-[ACP] [cytosol]
   Genes: FASN

2. (No1)
   H+ [cytosol] + malonyl-[ACP] [cytosol] + propanoyl-[ACP] [cytosol] + 6.6138e-11 prot_P49327 [extracellular] -> [ACP] [cytosol] + 3-oxopentanoyl-[ACP] [cytosol] + CO2 [cytosol]
   Genes: FASN

3. (No1)
   3-oxopentanoyl-[ACP] [cytosol] + H+ [cytosol] + NADPH [cytosol] + 8.0585e-07 prot_P49327 [extracellular] -> 3-hydroxypentanoyl-[ACP] [cytosol] + NADP+ [cytosol]
   Genes: FASN

4. (No1)
   3-hydroxypentanoyl-[ACP] [cytosol] + 6.6138e-11 prot_P49327 [extracellular] -> (2E)-pentenoyl-[ACP] [cytosol] + H2O [cytosol]
   Genes: FASN

5. (No1)
   (2E)-pentenoyl-[ACP] [cytosol] + H+ [cytosol] + NADPH [cytosol] + 8.0585e-07 prot_P49327 [extracellular] -> NADP+ [cytosol] + pentanoyl-[ACP] [cytosol]
   Genes: FASN

6. (No1)
   H+ [cytosol] + malonyl-[ACP] [cytosol] + pentanoyl-[ACP] [cytosol] + 6.6138e-11 prot_P49327 [extracellular] -> [ACP] [cytosol] + 3-oxoheptanoyl-[ACP] [cytosol] + CO2 [cytosol]
   Genes: FASN

7. (No1)
   3-oxoheptanoyl-[ACP] [cytosol] + H+ [cytosol] + NADPH [cytosol] + 8.0585e-07 prot_P49327 [extracellular] -> 3-hydroxyheptanoyl-[ACP] [cytosol] + NADP+ [cytosol]
   Genes: FASN

8. (No1)
   3-hydroxyheptanoyl-[ACP] [cytosol] + 6.6138e-11 prot_P49327 [extracellular] -> (2E)-heptenoyl-[ACP] [cytosol] + H2O [cytosol]
   Genes: FASN

9. (No1)
   (2E)-heptenoyl-[ACP] [cytosol] + H+ [cytosol] + NADPH [cytosol] + 8.0585e-07 prot_P49327 [extracellular] -> heptanoyl-[ACP] [cytosol] + NADP+ [cytosol]
   Genes: FASN

10. (No1)
   H+ [cytosol] + heptanoyl-[ACP] [cytosol] + malonyl-[ACP] [cytosol] + 6.6138e-11 prot_P49327 [extracellular] -> [ACP] [cytosol] + 3-oxononanoyl-[ACP] [cytosol] + CO2 [cytosol]
   Genes: FASN

11. (No1)
   3-oxononanoyl-[ACP] [cytosol] + H+ [cytosol] + NADPH [cytosol] + 8.0585e-07 prot_P49327 [extracellular] -> 3-hydroxynonanoyl-[ACP] [cytosol] + NADP+ [cytosol]
   Genes: FASN

12. (No1)
   3-hydroxynonanoyl-[ACP] [cytosol] + 6.6138e-11 prot_P49327 [extracellular] -> (2E)-nonenoyl-[ACP] [cytosol] + H2O [cytosol]
   Genes: FASN

13. (No1)
   (2E)-nonenoyl-[ACP] [cytosol] + H+ [cytosol] + NADPH [cytosol] + 8.0585e-07 prot_P49327 [extracellular] -> NADP+ [cytosol] + nonanoyl-[ACP] [cytosol]
   Genes: FASN

14. (No1)
   H+ [cytosol] + malonyl-[ACP] [cytosol] + nonanoyl-[ACP] [cytosol] + 6.6138e-11 prot_P49327 [extracellular] -> [ACP] [cytosol] + 3-oxoundecanoyl-[ACP] [cytosol] + CO2 [cytosol]
   Genes: FASN

15. (No1)
   3-oxoundecanoyl-[ACP] [cytosol] + H+ [cytosol] + NADPH [cytosol] + 8.0585e-07 prot_P49327 [extracellular] -> 3-hydroxyundecanoyl-[ACP] [cytosol] + NADP+ [cytosol]
   Genes: FASN

16. (No1)
   3-hydroxyundecanoyl-[ACP] [cytosol] + 6.6138e-11 prot_P49327 [extracellular] -> (2E)-undecenoyl-[ACP] [cytosol] + H2O [cytosol]
   Genes: FASN

17. (No1)
   (2E)-undecenoyl-[ACP] [cytosol] + H+ [cytosol] + NADPH [cytosol] + 8.0585e-07 prot_P49327 [extracellular] -> NADP+ [cytosol] + undecanoyl-[ACP] [cytosol]
   Genes: FASN

18. (No1)
   H+ [cytosol] + malonyl-[ACP] [cytosol] + undecanoyl-[ACP] [cytosol] + 6.6138e-11 prot_P49327 [extracellular] -> [ACP] [cytosol] + 3-oxotridecanoyl-[ACP] [cytosol] + CO2 [cytosol]
   Genes: FASN

19. (No1)
   3-oxotridecanoyl-[ACP] [cytosol] + H+ [cytosol] + NADPH [cytosol] + 8.0585e-07 prot_P49327 [extracellular] -> 3-hydroxytridecanoyl-[ACP] [cytosol] + NADP+ [cytosol]
   Genes: FASN

20. (No1)
   3-hydroxytridecanoyl-[ACP] [cytosol] + 6.6138e-11 prot_P49327 [extracellular] -> (2E)-tridecenoyl-[ACP] [cytosol] + H2O [cytosol]
   Genes: FASN

21. (No1)
   (2E)-tridecenoyl-[ACP] [cytosol] + H+ [cytosol] + NADPH [cytosol] + 8.0585e-07 prot_P49327 [extracellular] -> NADP+ [cytosol] + tridecanoyl-[ACP] [cytosol]
   Genes: FASN

22. (No1)
   H+ [cytosol] + malonyl-[ACP] [cytosol] + tridecanoyl-[ACP] [cytosol] + 6.6138e-11 prot_P49327 [extracellular] -> [ACP] [cytosol] + 3-oxopentadecanoyl-[ACP] [cytosol] + CO2 [cytosol]
   Genes: FASN

23. (No1)
   3-oxopentadecanoyl-[ACP] [cytosol] + H+ [cytosol] + NADPH [cytosol] + 8.0585e-07 prot_P49327 [extracellular] -> 3-hydroxypentadecanoyl-[ACP] [cytosol] + NADP+ [cytosol]
   Genes: FASN

24. (No1)
   3-hydroxypentadecanoyl-[ACP] [cytosol] + 6.6138e-11 prot_P49327 [extracellular] -> (2E)-pentadecenoyl-[ACP] [cytosol] + H2O [cytosol]
   Genes: FASN

25. (No1)
   (2E)-pentadecenoyl-[ACP] [cytosol] + H+ [cytosol] + NADPH [cytosol] + 8.0585e-07 prot_P49327 [extracellular] -> NADP+ [cytosol] + pentadecanoyl-[ACP] [cytosol]
   Genes: FASN

26. (No1)
   H+ [cytosol] + malonyl-[ACP] [cytosol] + pentadecanoyl-[ACP] [cytosol] + 6.6138e-11 prot_P49327 [extracellular] -> [ACP] [cytosol] + 3-oxoheptadecanoyl-[ACP] [cytosol] + CO2 [cytosol]
   Genes: FASN

27. (No1)
   3-oxoheptadecanoyl-[ACP] [cytosol] + H+ [cytosol] + NADPH [cytosol] + 8.0585e-07 prot_P49327 [extracellular] -> 3-hydroxyheptadecanoyl-[ACP] [cytosol] + NADP+ [cytosol]
   Genes: FASN

28. (No1)
   3-hydroxyheptadecanoyl-[ACP] [cytosol] + 6.6138e-11 prot_P49327 [extracellular] -> (2E)-heptadecenoyl-[ACP] [cytosol] + H2O [cytosol]
   Genes: FASN

29. (No1)
   (2E)-heptadecenoyl-[ACP] [cytosol] + H+ [cytosol] + NADPH [cytosol] + 8.0585e-07 prot_P49327 [extracellular] -> heptadecanoyl-[ACP] [cytosol] + NADP+ [cytosol]
   Genes: FASN